Reactions with no subsystem in an organism or community that the file does not name
Subsystem of ModelinRefCondition_ahdt (SystemsBioinformatics/cbmpy), a genome-scale metabolic model of an organism or community that the file does not name. It holds 47 reactions.

1. BiomassLipid
   0.13211 Digalactosyl-diacylglycerol(n-C16) + 0.009757 Digalactosyl-diacylglycerol(n-C16_1) + 0.00226 Digalactosyl-diacylglycerol(n-C18_0) + 0.002953 Digalactosyl-diacylglycerol(n-C18_1) + 0.002953 Digalactosyl-diacylglycerol(n-C18_1) + 0.033727 Digalactosyl-diacylglycerol(n-C18_2) + 0.073361 Digalactosyl-diacylglycerol(n-C18_3) + 0.000963 Digalactosyl-diacylglycerol(n-C18_3) + 0.00398 Digalactosyl-diacylglycerol(n-C18_4) + 0.192938 1,2-Diacyl-3-beta-D-galactosyl-sn-glycerol (n-C16) + 0.01123 1,2-Diacyl-3-beta-D-galactosyl-sn-glycerol (n-C16_1) + 0.000497 1,2-Diacyl-3-beta-D-galactosyl-sn-glycerol (n-C18_0) + 0.004602 1,2-Diacyl-3-beta-D-galactosyl-sn-glycerol (n-C18_1) + 0.004602 1,2-Diacyl-3-beta-D-galactosyl-sn-glycerol (n-C18_1) + 0.061434 1,2-Diacyl-3-beta-D-galactosyl-sn-glycerol (n-C18_2) + 0.091587 1,2-Diacyl-3-beta-D-galactosyl-sn-glycerol (n-C18_3) + 0.00046 1,2-Diacyl-3-beta-D-galactosyl-sn-glycerol (n-C18_3) + 0.002761 1,2-Diacyl-3-beta-D-galactosyl-sn-glycerol (n-C18_4) + 0.05087 Phosphatidylglycerol (dihexadecanoyl, n-C16_0) + 0.000867 Phosphatidylglycerol (dihexadec-9-enoyl, n-C16_1) + 0.001744 Phosphatidylglycerol (dioctadecanoyl, n-C18_0) + 0.003246 Phosphatidylglycerol (dioctadec-9-enoyl, n-C18_1) + 0.003246 Phosphatidylglycerol (dioctadec-enoyl, n-C18_1) + 0.032967 Phosphatidylglycerol (dioctadec-9-12-dienoyl, n-C18_2) + 6e-06 Phosphatidylglycerol (dioctadec-6-9-12-trienoyl, n-C18_3) + 0.008236 Phosphatidylglycerol (dioctadec-9-12-15-trienoyl, n-C18_3) + 6e-06 Phosphatidylglycerol (dioctadec-6-9-12-15-tetraenoyl, n-C18_4) + 0.151958 Sulfoquinovosyldiacylglycerol (n-C16_0) + 0.017555 Sulfoquinovosyldiacylglycerol (n-C16_1) + 0.003336 Sulfoquinovosyldiacylglycerol (n-C18_0) + 0.01952 Sulfoquinovosyldiacylglycerol (n-C18_1) + 0.01952 Sulfoquinovosyldiacylglycerol (n-C18_1) + 0.051887 Sulfoquinovosyldiacylglycerol (n-C18_2) + 0.001606 Sulfoquinovosyldiacylglycerol (n-C18_3) + 0.002224 Sulfoquinovosyldiacylglycerol (n-C18_3) + 6e-06 Sulfoquinovosyldiacylglycerol (n-C18_4) -> Biomass Lipid  (cytosol)

2. BiomassMixo
   4.60008 Biomass Protein [cytosol] + 0.100827 Biomass DNA [cytosol] + 0.530238 Biomass RNA [cytosol] + 0.025228 Biomass Peptidoglycan [periplasm] + 0.025228 Biomass LPS [cytosol] + 0.157195 Biomass Lipid [cytosol] + 0.0684302 Biomass Soluble Pool [cytosol] + 0.232742 Biomass Ion [cytosol] + 0.0109472 Biomass Pigment [cytosol] + 16.8801 ATP [cytosol] + 12.28 H2O [cytosol] -> 16.8801 ADP [cytosol] + 16.8801 H+ [cytosol] + 16.8725 Phosphate [cytosol]

3. BiomassHetero
   4.60008 Biomass Protein [cytosol] + 0.100827 Biomass DNA [cytosol] + 0.530238 Biomass RNA [cytosol] + 0.025228 Biomass Peptidoglycan [periplasm] + 0.025228 Biomass LPS [cytosol] + 0.157195 Biomass Lipid [cytosol] + 0.0684302 Biomass Soluble Pool [cytosol] + 0.232742 Biomass Ion [cytosol] + 0.0109472 Biomass Pigment [cytosol] + 17.7001 ATP [cytosol] + 13.1 H2O [cytosol] -> 17.7001 ADP [cytosol] + 17.7001 H+ [cytosol] + 17.6925 Phosphate [cytosol]

4. BiomassAuto
   4.60008 Biomass Protein [cytosol] + 0.100827 Biomass DNA [cytosol] + 0.530238 Biomass RNA [cytosol] + 0.025228 Biomass Peptidoglycan [periplasm] + 0.025228 Biomass LPS [cytosol] + 0.157195 Biomass Lipid [cytosol] + 0.0684302 Biomass Soluble Pool [cytosol] + 0.232742 Biomass Ion [cytosol] + 0.0109472 Biomass Pigment [cytosol] + 0.21031 Biomass Glycogen [cytosol] + 31.8401 ATP [cytosol] + 27.24 H2O [cytosol] -> 31.8401 ADP [cytosol] + 31.8401 H+ [cytosol] + 31.8325 Phosphate [cytosol]

5. BiomassGlycogen
   Glycogen -> Biomass Glycogen  (cytosol)

6. DNA (cytosine-5-)-methyltransferase
   S-Adenosyl-L-methionine + DNA -> H+ + S-Adenosyl-L-homocysteine + DNA 5-methylcytosine  (cytosol)

7. hydroxypyruvate reductase (NADH)
   H+ + NADH + Hydroxypyruvate -> NAD+ + (R)-Glycerate  (cytosol)

8. aldehyde dehydrogenase (acetaldehyde, NAD)
   NAD+ + H2O + Acetaldehyde <-> 2 H+ + NADH + Acetate  (cytosol)

9. ornithine transacetylase reversible
   L-Glutamate + N2-Acetyl-L-ornithine <-> N-Acetyl-L-glutamate + Ornithine  (cytosol)

10. MNXR6118
   dTDPglucose <-> dTDPgalactose  (cytosol)

11. MNXR33817
   CTP + D-Glucose 1-phosphate + H+ -> CDPglucose + Diphosphate  (cytosol)

12. acetohydroxy acid isomeroreductase
   H+ + NADPH + (S)-2-Acetolactate -> NADP+ + (R)-2,3-Dihydroxy-3-methylbutanoate  (cytosol)

13. acetyl-CoA carboxylase, reversible reaction
   ATP + Acetyl-CoA + Bicarbonate <-> ADP + H+ + Malonyl-CoA + Phosphate  (cytosol)

14. BiomassSolubleP
   0.309673 Chlorophyll a + 0.0032588 5-Methyltetrahydrofolate + 0.000782257 Undecaprenyl diphosphate + 0.0985574 Spermidine + 0.0240303 Phylloquinone + 0.00143602 Succinyl-CoA + 0.00326318 5,10-Methylenetetrahydrofolate + 0.0032588 Reduced glutathione + 0.0032588 Heme O + 0.0032588 Heme A + 0.00326362 Protoheme + 0.00326318 FAD + 0.0032588 S-Adenosyl-L-methionine + 0.000652738 NADH + 0.0261098 NAD+ + 0.0048955 NADPH + 0.00163188 NADP+ + 0.00407715 Acetyl-CoA + 0.000456918 Malonyl-CoA + 0.00244775 CoA + 0.00326362 Riboflavin + 0.0032588 Adenosylcobalamin + 0.486189 Putrescine + 0.0032588 10-Formyltetrahydrofolate + 0.00326362 5,6,7,8-Tetrahydrofolate + 0.0032588 chorismate -> Biomass Soluble Pool  (cytosol)

15. B-ketotiolase
   2 Acetyl-CoA -> Acetoacetyl-CoA + CoA  (cytosol)

16. thiamine-phosphate kinase
   ATP + Thiamin monophosphate <-> ADP + Thiamine diphosphate  (cytosol)

17. MNXR7081
   5-Guanidino-2-oxopentanoate -> 4-Guanidinobutanal + CO2  (cytosol)

18. 1-(5-phosphoribosyl)-5-[(5-phosphoribosylamino)methylideneamino)imidazole-4-carboxamide isomerase (irreversible)
   1-(5-Phosphoribosyl)-5-[(5-phosphoribosylamino)methylideneamino]imidazole-4-carboxamide -> 5-[(5-phospho-1-deoxyribulos-1-ylamino)methylideneamino]-1-(5-phosphoribosyl)imidazole-4-carboxamide  (cytosol)

19. ferredoxin_thioredoxin reductase, EC 1.8.7.2
   2 H+ + 2 Reduced ferredoxin + Oxidized thioredoxin -> 2 Oxidized ferredoxin + Reduced thioredoxin  (cytosol)

20. 23BDD
   R-Acetoin + NADPH + H+ <-> NADP+ + butane-2,3-diol  (cytosol)

21. ketol-acid reductoisomerase (2-Aceto-2-hydroxybutanoate)
   H+ + NADPH + (S)-2-Aceto-2-hydroxybutanoate -> NADP+ + (R)-2,3-Dihydroxy-3-methylpentanoate  (cytosol)

22. MNXR15637
   5,10-Methenyltetrahydrofolate + N1-(5-Phospho-D-ribosyl)glycinamide + H2O -> 2 H+ + 5,6,7,8-Tetrahydrofolate + N2-Formyl-N1-(5-phospho-D-ribosyl)glycinamide  (cytosol)

23. MNXR33992
   H2O + L-Glutamate + H+ + 2,3,4,5-Tetrahydrodipicolinate -> LL-2,6-Diaminoheptanedioate + 2-Oxoglutarate  (cytosol)

24. ACONT1
   Citrate <-> H2O + cis-Aconitate  (cytosol)

25. ACONT2
   cis-Aconitate + H2O <-> Isocitrate  (cytosol)

26. shikimate dehydrogenase
   H+ + NADPH + 3-Dehydroshikimate -> NADP+ + Shikimate  (cytosol)

27. Glycolate oxidase (nadh)
   NAD+ + Glycolate -> H+ + NADH + Glyoxylate  (cytosol)

28. serine-glyoxilate aminotransferase(2)
   L-Alanine + Glyoxylate <-> Pyruvate + Glycine  (cytosol)

29. BiomassProtein
   0.0849442 L-Alanine + 0.050423 L-Arginine + 0.0405602 L-Asparagine + 0.050323 L-Aspartate + 0.00996374 L-Cysteine + 0.0556556 L-Glutamine + 0.0605881 L-Glutamate + 0.0738726 Glycine + 0.018619 L-Histidine + 0.0628011 L-Isoleucine + 0.114131 L-Leucine + 0.0418688 L-Lysine + 0.0196255 L-Methionine + 0.040158 L-Phenylalanine + 0.0513274 L-Proline + 0.0580707 L-Serine + 0.0549512 L-Threonine + 0.0154991 L-Tryptophan + 0.0291865 L-Tyrosine + 0.0674315 L-Valine + 4.32 ATP + 4.32 H2O -> 4.32 ADP + 4.32 Phosphate + 4.32 H+ + Biomass Protein  (cytosol)

30. L-alanine dehydrogenase
   H+ + NADH + Pyruvate + Ammonium -> NAD+ + H2O + L-Alanine  (cytosol)

31. Acetyl-CoA ACP transacylase
   acyl carrier protein + Acetyl-CoA <-> CoA + Acetyl-ACP  (cytosol)

32. Glucose-6-phosphate isomerase (2)
   D-Glucose 6-phosphate <-> D-Fructose 6-phosphate  (cytosol)

33. protochlorophyllide oxidoreductase
   H+ + NADPH + Protochlorophyllide -> NADP+ + Chlorophyllide a  (cytosol)

34. BiomassIon
   0.726986 potassium + 0.0488094 Ammonium + 0.0325395 magnesium + 0.0193863 Calcium + 0.0292857 Fe2+ + 0.0292857 Fe3+ + 0.0129242 Cu2+ + 0.0130144 Mn2+ + 0.0130157 Molybdate + 0.0130157 Co2+ + 0.0129242 Zinc + 0.0162712 Sulfate + 0.0162712 Phosphate + 0.0162712 Sodium -> Biomass Ion  (cytosol)

35. dihydoorotic acid dehydrogenase
   O2 + (S)-Dihydroorotate <-> Hydrogen peroxide + Orotate  (cytosol)

36. threonine-phosphate synthase
   ATP + L-Threonine -> ADP + H+ + L-Threonine O-3-phosphate  (cytosol)

37. 3-phosphoshikimate 1-carboxyvinyltransferase, irreversible
   Phosphoenolpyruvate + Shikimate 5-phosphate -> Phosphate + 5-O-(1-Carboxyvinyl)-3-phosphoshikimate  (cytosol)

38. BiomassDNA
   0.260952 dATP + 0.23825 dCTP + 0.238944 dGTP + 0.261854 dTTP + 3.36 ATP + 3.36 H2O -> 3.36 ADP + 3.36 Phosphate + 3.36 H+ + Diphosphate + Biomass DNA  (cytosol)

39. L-Arginine deiminase
   H2O + L-Arginine -> Ammonium + L-Citrulline  (cytosol)

40. BiomassRNA
   2.66686 ATP + 0.259035 UTP + 0.234046 CTP + 0.250058 GTP + 2.41 H2O -> 2.41 ADP + 2.41 Phosphate + 2.41 H+ + Diphosphate + Biomass RNA  (cytosol)

41. O-Acetyl-L-homoserine acetate-lyase (adding methanethiol)
   Hydrogen sulfide + O Acetyl L homoserine -> H+ + Acetate + L-Homocysteine  (cytosol)

42. BiomassLPS
   Lipid A Disaccharide -> Biomass LPS  (cytosol)

43. 3-hydroxyisobutyrate dehydrogenase
   NAD+ + 3-Hydroxy-2-methylpropanoate -> H+ + NADH + (S)-Methylmalonate semialdehyde  (cytosol)

44. BiomassPigment
   0.147453 gamma-Carotene + 0.31261 beta-Carotene + 0.265419 Zeaxanthin + 0.230031 Echinenone + 0.00132253 gamma-Tocopherol + 0.0240463 alpha-Tocopherol + 0.0204399 delta-Tocopherol + 0.00132253 beta-Tocopherol -> Biomass Pigment  (cytosol)

45. deoxyadenylate kinase
   ATP + dAMP <-> ADP + dADP  (cytosol)

46. glyceraldehyde-3-phosphate dehydrogenase
   NAD+ + Phosphate + Glyceraldehyde 3-phosphate -> H+ + NADH + 3-Phospho-D-glyceroyl phosphate  (cytosol)

47. dethiobiotin synthase
   ATP + CO2 + 7,8-Diaminononanoate <-> ADP + 3 H+ + Phosphate + Dethiobiotin  (cytosol)